AGORA2 Streptococcus agalactiae BSU133: Glutathione metabolism
Organism: Streptococcus agalactiae BSU133
5 reactions and 6 genes.

reaction | equation | compartment | EC | gene rule | PMID
AMPTASECG: Alanyl Aminopeptidase (Cys-Gly) | L-cysteinylglycine + H2O → L-cysteine + Glycine | cytosol | 3.4.11.1, 3.4.11.2, 3.4.11.23, 3.4.13.-, 3.4.13.18 | (SAG0103_RS112845 or QOR44_RS04050) or SAG0103_RS116655 | -
GLUCYS: Gamma-Glutamylcysteine Synthetase | ATP + L-cysteine + L-glutamate → ADP + gamma-L-Glutamyl-L-cysteine + H+ + phosphate | cytosol | 6.3.2.2 | SAG0103_RS117600 | -
GTHS: Glutathione Synthetase | ATP + gamma-L-Glutamyl-L-cysteine + Glycine → ADP + Reduced glutathione + H+ + phosphate | cytosol | 6.3.2.3 | SAG0103_RS117600 | -
GTHRD: glutathione disulfide reductase | 2 Reduced glutathione + NADP+ ⇌ Oxidized glutathione + H+ + NADPH | cytosol | 1.8.1.7 | SAG0103_RS115935 | -
TPTHOR: trypanothione:hydroperoxide oxidoreductase | N1,N8-Bis(glutathionyl)spermidine + Hydroperoxide ⇌ H2O + ROH + Trypanothione disulfide | cytosol | - | ahpC | -